AGORA2 Bacillus atrophaeus 1013 2: Selenoamino acid metabolism
Organism: Bacillus atrophaeus 1013 2
4 reactions and 14 genes.

- H2O + selenomethionine <=> 2-Oxobutanoate + Methaneselenol + Ammonium in the cytosol. Cystathionine Gamma-Lyase (EC 4.4.1.1), encoded by 723889.3.49.peg.
- H2O + Se-Adenosylselenohomocysteine => Adenosine + Selenohomocysteine in the cytosol. Se-Adenosylselenohomocysteine Hydrolase (EC 3.3.1.1), encoded by AAHT65_RS06580 [WP_003328096.1] or WP_003325058.1 or WP_003326602.1 or WP_003327145.1 or WP_003327129.1.
- Selenohomocysteine + L-serine => H2O + Selenocystathionine in the cytosol. Selanocystathionine Beta-Synthase (EC 4.2.1.22), encoded by BATR132_RS00220.
- Selenophosphate + L-Seryl-tRNA(Sec) => H+ + phosphate + L-Selenocysteinyl-tRNA(Sec) in the cytosol. selenocysteine synthase (EC 2.9.1.1), encoded by BATR132_RS08110 or BATR132_RS15245 or WP_003326908.1 or WP_003325767.1 or BATR132_RS05040 or WP_003325051.1 or WP_003327933.1.